Zeatin biosynthesis in Lactobacillus rhamnosus (strain ATCC 53103 / GG)
Subsystem of Path2Models BMID000000142530, a genome-scale metabolic model of Lactobacillus rhamnosus (strain ATCC 53103 / GG). It holds 1 reaction and 1 gene.
The model assigns no subsystems; reactions are grouped by the KEGG pathway of their KEGG reaction, so a group may be only a fragment of its pathway. Arrows are two-way because the pipeline did not curate directions.

1. delta2-isopentenyl-diphosphate:tRNA isopentenyltransferase, EC 2.5.1.75, 2.5.1.8
   Dimethylallyl diphosphate + polynucleotide ⇌ diphosphate(3-) + tRNA containing 6-isopentenyladenosine  (intracellular)
   Genes: LRHM_1636